One subsystem of myb71 (jotech/gapseq), a genome-scale metabolic model of an organism or community that the file does not name: 9 reactions and 18 genes.

reaction | equation | compartment | EC | gene rule | PMID
4-hydroxybenzaldehyde:NAD+ oxidoreductase | H2O + NAD + p-Hydroxybenzaldehyde <-> 2 H+ + NADH + 4-Hydroxybenzoate | cytosol | 1.2.1.28 | MYb71_1_2085 or MYb71_1_209 or MYb71_1_2136 or MYb71_1_215 or MYb71_1_2166 or MYb71_1_2579 or MYb71_1_410 or MYb71_1_601 or MYb71_1_948 or MYb71_2_1016 or MYb71_2_2113 or MYb71_2_451 or MYb71_2_757 | -
Benzaldehyde:NAD+ oxidoreductase | H2O + NAD + Benzaldehyde <-> 2 H+ + NADH + Benzoate | cytosol | 1.2.1.29 | MYb71_1_2085 or MYb71_1_2136 or MYb71_1_215 or MYb71_1_2166 or MYb71_1_2579 or MYb71_1_410 or MYb71_1_601 or MYb71_1_948 or MYb71_2_1016 or MYb71_2_1409 or MYb71_2_1903 or MYb71_2_2113 or MYb71_2_260 or MYb71_2_451 or MYb71_2_757 | -
Phenylethylalcohol:NAD+ oxidoreductase | NAD + 2-phenylethanol <-> H+ + NADH + alpha-Tolualdehyde | cytosol | 1.1.1.1 | MYb71_1_142 or MYb71_1_210 | -
4-Hydroxyphenylethanol:NAD+ oxidoreductase | NAD + Tyrosol <-> H+ + NADH + 4-Hydroxyphenylacetaldehyde | cytosol | 1.1.1.1 | MYb71_1_142 or MYb71_1_210 | -
p-Methylbenzaldehyde:NADP+ oxidoreductase | H2O + NADP + p-Tolualdehyde <-> 2 H+ + NADPH + Toluate | cytosol | 1.2.1.28 | MYb71_1_2085 or MYb71_1_215 or MYb71_1_948 or MYb71_2_1903 | -
Benzaldehyde dehydrogenase | H2O + NAD + p-Tolualdehyde <-> 2 H+ + NADH + Toluate | cytosol | 1.2.1.28 | MYb71_1_2085 or MYb71_1_215 or MYb71_1_948 or MYb71_2_1903 | -
rxn03934 | H2O + NADP + o-Tolualdehyde <-> 2 H+ + NADPH + o-Toluate | cytosol | 1.2.1.28 | MYb71_1_2085 or MYb71_1_215 or MYb71_1_948 or MYb71_2_1903 | -
rxn03935 | H2O + NADP + m-Tolualdehyde <-> 2 H+ + NADPH + m-toluate | cytosol | 1.2.1.28 | MYb71_1_2085 or MYb71_1_215 or MYb71_1_948 or MYb71_2_1903 | -
3-hydroxybenzaldehyde:NAD+ oxidoreductase | H2O + NAD + 3-Hydroxybenzaldehyde <-> 2 H+ + NADH + 3-Hydroxybenzoate | cytosol | 1.2.1.28 | MYb71_1_2085 or MYb71_1_209 or MYb71_1_2136 or MYb71_1_215 or MYb71_1_2166 or MYb71_1_2579 or MYb71_1_410 or MYb71_1_601 or MYb71_1_948 or MYb71_2_1016 or MYb71_2_2113 or MYb71_2_451 or MYb71_2_757 | -

Genes: MYb71_1_2085, MYb71_1_209, MYb71_1_2136, MYb71_1_215, MYb71_1_2166, MYb71_1_2579, MYb71_1_410, MYb71_1_601, MYb71_1_948, MYb71_2_1016, MYb71_2_2113, MYb71_2_451, MYb71_2_757, MYb71_2_1409, MYb71_2_1903, MYb71_2_260, MYb71_1_142, MYb71_1_210

Subsystem: 1,4-dimethylbenzene degradation to 4-methylbenzoate